Organism: Homo sapiens
Category: Metabolic

## Description
A triglyceride (TG, triacylglycerol, TAG, or triacylglyceride) is an ester derived from glycerol and three fatty acids. Triglycerides are the main constituents of body fat in humans and other animals, as well as vegetable fat. They are also present in the blood to enable the bidirectional transference of adipose fat and blood glucose from the liver, and are a major component of human skin oils. (Wikipedia) De novo biosynthesis of triglycerides is also known as the phosphatidic acid pathway, and it is mainly associated with the liver and adipose tissue. All membrane-localized enzymes are coloured dark green in the image. First, dihydroxyacetone phosphate (or glycerone phosphate) from glycolysis is used by the cytosolic enzyme glycerol-3-phosphate dehydrogenase [NAD(+)] to synthesize sn-glycerol 3-phosphate. Second, the mitochondrial outer membrane enzyme glycerol-3-phosphate acyltransferase esterifies an acyl-group to the sn-1 position of sn-glycerol 3-phosphate to form 1-acyl-sn-glycerol 3-phosphate (lysophosphatidic acid or LPA). The next three steps are localized to the endoplasmic reticulum membrane. The enzyme 1-acyl-sn-glycerol-3-phosphate acyltransferase converts LPA into phosphatidic acid (1,2-diacyl-sn-glycerol 3-phosphate) by esterifying an acyl-group to the sn-2 position of the glycerol backbone. Next, magnesium-dependent phosphatidate phosphatase catalyzes the conversion of phosphatidic acid into diacylglycerol. Last, the enzyme diacylglycerol O-acyltransferase synthesizes triacylglycerol from diacylglycerol and a fatty acyl-CoA.

## Steps
1. NADH + Dihydroxyacetone phosphate + Hydrogen Ion => NAD + Glycerol 3-phosphate; enzyme: Glycerol-3-phosphate dehydrogenase [NAD(+)], cytoplasmic (GPD1)
2. Docosanoyl-CoA + Glycerol 3-phosphate => Coenzyme A + LPA(22:0/0:0); enzyme: Glycerol-3-phosphate acyltransferase 1, mitochondrial (GPAM)
3. Heneicosanoyl-CoA + LPA(22:0/0:0) => Coenzyme A + PA(22:0/21:0); enzyme: 1-acyl-sn-glycerol-3-phosphate acyltransferase alpha (AGPAT1)
4. PA(22:0/21:0) + Water => DG(22:0/21:0/0:0) + Phosphate; enzyme: Phosphatidate phosphatase LPIN1 (LPIN1)
5. DG(22:0/21:0/0:0) + Heptadecanoyl-CoA => Coenzyme A + TG(22:0/21:0/17:0); enzyme: Diacylglycerol O-acyltransferase 1 (DGAT1)

## Linked pathways
Glycolysis via Dihydroxyacetone phosphate

## Proteins
Glycerol-3-phosphate acyltransferase 1, mitochondrial (GPAM, Q9HCL2); Glycerol-3-phosphate dehydrogenase [NAD(+)], cytoplasmic (GPD1, P21695); 1-acyl-sn-glycerol-3-phosphate acyltransferase alpha (AGPAT1, Q99943); Diacylglycerol O-acyltransferase 1 (DGAT1, O75907); Phosphatidate phosphatase LPIN1 (LPIN1, Q14693)

## Metabolites
Coenzyme A; DG(22:0/21:0/0:0); Dihydroxyacetone phosphate; Docosanoyl-CoA; Glycerol 3-phosphate; Heneicosanoyl-CoA; Heptadecanoyl-CoA; Hydrogen Ion; LPA(22:0/0:0); NAD; NADH; PA(22:0/21:0); Phosphate; TG(22:0/21:0/17:0); Water

## References
PMID 18238778, PMID 21873652, PMID 16214399, PMID 8944226, PMID 24549054, PMID 7772607, PMID 14702039, PMID 17974005

Pathway: De Novo Triacylglycerol Biosynthesis TG(22:0/21:0/17:0) (SMP0026567, PW027442)